Lactobacillus rhamnosus strain 116 (Tjmoutinho/Lactobacillus): Pyruvate metabolism
Organism: Lacticaseibacillus rhamnosus
9 reactions and 18 genes.
The model file names no subsystems; reactions are grouped by the subsystem or pathway that their identifiers have in BiGG, VMH, KEGG or MetaCyc, so a group may be only a fragment of its pathway.

1. (R)-Lactate:ferricytochrome-c 2-oxidoreductase, EC 1.1.2.4
   2 Cytochrome c3+ + D-Lactate <-> Pyruvate + 2 H+ + 2 Cytochrome c2+  (cytosol)
   Genes: 47715__SBML_DOTWSBML_DOT__peg_._260 or 47715__SBML_DOTWSBML_DOT__peg_._2800

2. Pyruvate:oxygen 2-oxidoreductase (phosphorylating), EC 1.2.3.3
   O2 + Phosphate + Pyruvate + H+ -> CO2 + H2O2 + Acetylphosphate  (cytosol)
   Genes: 47715__SBML_DOTWSBML_DOT__peg_._1681 or 47715__SBML_DOTWSBML_DOT__peg_._1891

3. (R)-Lactate:NAD+ oxidoreductase, EC 1.1.1.28
   NAD + D-Lactate <-> NADH + Pyruvate + H+  (cytosol)
   Genes: (47715__SBML_DOTWSBML_DOT__peg_._260 or 47715__SBML_DOTWSBML_DOT__peg_._2800) or (47715__SBML_DOTWSBML_DOT__peg_._260 or 47715__SBML_DOTWSBML_DOT__peg_._2800)

4. (S)-Lactate:ferricytochrome-c 2-oxidoreductase, EC 1.1.2.3
   2 Cytochrome c3+ + L-Lactate <-> Pyruvate + 2 H+ + 2 Cytochrome c2+  (cytosol)
   Genes: 47715__SBML_DOTWSBML_DOT__peg_._1617 or 47715__SBML_DOTWSBML_DOT__peg_._2340 or 47715__SBML_DOTWSBML_DOT__peg_._2461 or 47715__SBML_DOTWSBML_DOT__peg_._2664

5. ATP:pyruvate,phosphate phosphotransferase, EC 2.7.9.1
   ATP + Phosphate + Pyruvate <-> PPi + AMP + Phosphoenolpyruvate + 2 H+  (cytosol)
   Genes: 47715__SBML_DOTWSBML_DOT__peg_._1848

6. Acetyl-CoA:formate C-acetyltransferase, EC 2.3.1.54
   Acetyl-CoA + Formate <-> CoA + Pyruvate  (cytosol)
   Genes: 47715__SBML_DOTWSBML_DOT__peg_._1207 or 47715__SBML_DOTWSBML_DOT__peg_._1206

7. oxaloacetate carboxy-lyase (pyruvate-forming), EC 1.1.1.38, 1.1.1.40, 4.1.1.112
   Oxaloacetate + H+ -> CO2 + Pyruvate  (cytosol)
   Genes: 47715__SBML_DOTWSBML_DOT__peg_._2605 or 47715__SBML_DOTWSBML_DOT__peg_._2597 or 47715__SBML_DOTWSBML_DOT__peg_._2598 or 47715__SBML_DOTWSBML_DOT__peg_._1511

8. (S)-malate:NAD+ oxidoreductase (decarboxylating), EC 1.1.1.38, 1.1.1.39
   NAD + L-Malate -> NADH + CO2 + Pyruvate  (cytosol)
   Genes: 47715__SBML_DOTWSBML_DOT__peg_._2837

9. (S)-lactate acetaldehyde-lyase (formate-forming), EC 4.1.2.36
   L-Lactate <-> Formate + Acetaldehyde  (cytosol)
   Genes: 47715__SBML_DOTWSBML_DOT__peg_._1106 or 47715__SBML_DOTWSBML_DOT__peg_._1454